1423.0 (lanl/friendlyNets): Lysine biosynthesis
Organism: Bacillus subtilis
12 reactions and 9 genes.
The model file names no subsystems; reactions are grouped by the subsystem or pathway that their identifiers have in BiGG, VMH, KEGG or MetaCyc, so a group may be only a fragment of its pathway.

- N-acetyl-LL-2,6-diaminopimelate + 2-Oxoglutarate <=> L-Glutamate + L-2-Acetamido-6-oxopimelate in the cytosol. Acetyl-L,L-diaminopimelate aminotransferase (EC 2.6.1.-), encoded by WP_033884231.1.
- H2O + N-acetyl-LL-2,6-diaminopimelate <=> Acetate + LL-2,6-Diaminopimelate in the cytosol. N6-Acetyl-LL-2,6-diaminoheptanedioate amidohydrolase (EC 3.5.1.47), encoded by WP_048655217.1.
- LL-2,6-Diaminopimelate <=> meso-2,6-Diaminopimelate in the cytosol. LL-2,6-Diaminoheptanedioate 2-epimerase (EC 5.1.1.7), encoded by WP_003243745.1.
- UDP-N-acetylmuramoyl-L-alanyl-D-glutamate + ATP + meso-2,6-Diaminopimelate => ADP + Phosphate + H+ + UDP-N-acetylmuramoyl-L-alanyl-D-gamma-glutamyl-meso-2-6-diaminopimelate in the cytosol. UDP-N-acetylmuramoyl-L-alanyl-D-glutamate:(L)-meso-2,6-diaminoheptanedioate gamma-ligase (ADP-forming) (EC 6.3.2.13), encoded by WP_003245326.1.
- ATP + Ala-Ala + UDP-N-acetylmuramoyl-L-alanyl-D-gamma-glutamyl-meso-2-6-diaminopimelate => ADP + Phosphate + H+ + UDP-N-acetylmuramoyl-L-alanyl-D-glutamyl-6-carboxy-L-lysyl-D-alanyl- D-alanine in the cytosol. UDP-N-acetylmuramoyl-L-alanyl-D-glutamyl-meso-2,6-diaminoheptanedioate:D-alanyl-D-alanine ligase(ADP-forming) (EC 6.3.2.10, 6.3.2.15), encoded by WP_264099480.1.
- H+ + meso-2,6-Diaminopimelate => CO2 + L-Lysine in the cytosol. meso-2,6-diaminoheptanedioate carboxy-lyase (L-lysine-forming) (EC 4.1.1.20), encoded by WP_264099912.1.
- Pyruvate + L-Aspartate4-semialdehyde <=> (2S,4S)-4-Hydroxy-2,3,4,5-tetrahydrodipicolinate + H2O + H+ in the cytosol. L-aspartate-4-semialdehyde hydro-lyase [adding pyruvate and cyclizing; (2S,4S)-4-hydroxy-2,3,4,5-tetrahydrodipicolinate-forming] (EC 4.3.3.7), encoded by WP_014476832.1.
- H2O + NADP + tetrahydrodipicolinate <=> NADPH + H+ + (2S,4S)-4-Hydroxy-2,3,4,5-tetrahydrodipicolinate in the cytosol. 2,3,4,5-tetrahydrodipicolinate:NADP+ 4-oxidoreductase, encoded by WP_024573475.1.
- H2O + NAD + tetrahydrodipicolinate <=> NADH + H+ + (2S,4S)-4-Hydroxy-2,3,4,5-tetrahydrodipicolinate in the cytosol. 2,3,4,5-tetrahydrodipicolinate:NAD+ 4-oxidoreductase (EC 1.17.1.8), encoded by WP_024573475.1.
- L-2-Amino-6-oxopimelate => H2O + H+ + tetrahydrodipicolinate in the cytosol. rxn03012 (EC 3.5.99.-), no gene assigned.
- tetrahydrodipicolinate + H2O + Acetyl-CoA => CoA + L-2-Acetamido-6-oxopimelate in the cytosol. Acetyl-CoA:L-2,3,4,5-tetrahydrodipicolinate N2-acetyltransferase (EC 2.3.1.89), encoded by WP_003218680.1.
- NADP + tetrahydrodipicolinate <=> NADPH + H+ + Dihydrodipicolinate in the cytosol. 2,3,4,5-Tetrahydrodipicolinate:NADP+ oxidoreductase (EC 1.3.1.26), encoded by WP_024573475.1.

Genes: WP_033884231.1, WP_003218680.1, WP_003243745.1, WP_048655217.1, WP_003245326.1, WP_264099912.1, WP_264099480.1, WP_024573475.1, WP_014476832.1